Alternate Carbon and Nitrogen source, D Amino acids Metabolism in an organism or community that the file does not name
Subsystem of SRR9206302.asm1 (Gibbons-Lab/2021_microbiome_course_data), a genome-scale metabolic model of an organism or community that the file does not name. It holds 3 reactions and 1 gene.
The model file names no subsystems; reactions are grouped by the subsystem or pathway that their identifiers have in BiGG, VMH, KEGG or MetaCyc, so a group may be only a fragment of its pathway.

- L-Cysteine <-> D-Cysteine in the cytosol. Cysteine racemase, encoded by k141_5_41.
- L-Methionine <-> D-Methionine in the cytosol. Methionine racemase, encoded by k141_5_41.
- FAD + H2O + D-Methionine -> 2-keto-4-methylthiobutyrate + FADH2 + Ammonium in the cytosol. D Amino acid dehydrogenase  D met, no gene assigned.